Pathway: Nitrogen cycle - Subdoligranulum variabile
KEGG pathway svj01310
Organism: Subdoligranulum variabile (Prokaryotes > Bacteria > Clostridia > Subdoligranulum)
Genes are placed on KEGG's reference pathway by orthology. The organism may not use every step.
Class: Pathway map

[Reactions]
- Nitrite => Ammonia. Ammonia + 2 H2O + 6 Oxidized ferredoxin <=> Nitrite + 6 Reduced ferredoxin + 6 H+ (R00790, EC 1.7.7.1). Catalysed by ferredoxin-nitrite reductase: NQ490_06280.
